One subsystem of Path2Models BMID000000142478, a genome-scale metabolic model of Hydrogenobaculum sp. HO: 2 reactions and 1 gene.
The model assigns no subsystems; reactions are grouped by the KEGG pathway of their KEGG reaction, so a group may be only a fragment of its pathway. Arrows are two-way because the pipeline did not curate directions.

1. dienelactone hydrolase, EC 3.1.1.45
   H2O + 3-Chloro-2-methyldienelactone <-> H(+) + 3-chloro-2-methyl-maleylacetate  (intracellular)
   Genes: HydHO_1198

2. dienelactone hydrolase, EC 3.1.1.-, 3.1.1.45
   H2O + 2-chloro-5-methyl-dienelactone <-> H(+) + 2-chloro-5-methyl-maleylacetate  (intracellular)
   Genes: HydHO_1198

Subsystem: Toluene degradation